One subsystem of AGORA2 Escherichia coli KTE199, a genome-scale metabolic model of Escherichia coli KTE199, version 2.01: 15 reactions and 22 genes.

reaction | equation | compartment | EC | gene rule | PMID
4-amino-5-hydroxymethyl-2-methylpyrimidine synthetase | 5-amino-1-(5-phospho-D-ribosyl)imidazole + H2O -> 4-Amino-5-hydroxymethyl-2-methylpyrimidine + glycolaldehyde + 0.5 O2 + phosphate | cytosol | - | A159_RS05910 | -
hydroxymethylpyrimidine kinase (ATP) | 4-Amino-5-hydroxymethyl-2-methylpyrimidine + ATP -> 4-Amino-2-methyl-5-phosphomethylpyrimidine + ADP + H+ | cytosol | 2.7.1.49 | A159_RS16375 | -
phosphomethylpyrimidine kinase | 4-Amino-2-methyl-5-phosphomethylpyrimidine + ATP -> 2-Methyl-4-amino-5-hydroxymethylpyrimidine diphosphate + ADP | cytosol | 2.7.4.7 | 1181745.3.1792_18.peg | -
thiamine-phosphate diphosphorylase | 2-Methyl-4-amino-5-hydroxymethylpyrimidine diphosphate + 4-Methyl-5-(2-phosphoethyl)-thiazole + H+ -> Diphosphate + Thiamin monophosphate | cytosol | 2.5.1.3 | A159_RS05915 | -
Thiamin Phosphatase | H2O + Thiamin monophosphate -> phosphate + Thiamin | cytosol | 3.1.3.1, 3.1.3.100, 3.1.3.2 | WP_001298457.1 | -
thiamine kinase | ATP + Thiamin -> ADP + H+ + Thiamin monophosphate | cytosol | 2.7.1.89 | WP_001550954.1 or A159_RS20900 | -
thiamine-phosphate kinase | ATP + Thiamin monophosphate -> ADP + Thiamine diphosphate | cytosol | 2.7.4.16 | A159_RS01695 | -
Thiamine-phosphate diphosphorylase | 2-Methyl-4-amino-5-hydroxymethylpyrimidine diphosphate + 4-Methyl-5-[2-(phosphonooxy)ethyl]-1,3-thiazole-2-carboxylate + 2 H+ <-> CO2 + Diphosphate + Thiamin monophosphate | cytosol | - | 1181745.3.4019_5.peg | -
thiaminase | H2O + Thiamin -> 4-Amino-5-hydroxymethyl-2-methylpyrimidine + 4-Methyl-5-(2-hydroxyethyl)-thiazole + H+ | cytosol | 3.5.99.2 | A159_RS00545 or WP_001237072.1 or WP_001551698.1 | -
hydroxyethylthiazole kinase | 4-Methyl-5-(2-hydroxyethyl)-thiazole + ATP -> 4-Methyl-5-(2-phosphoethyl)-thiazole + ADP + H+ | cytosol | 2.7.1.50 | A159_RS16370 or WP_001551337.1 | -
4-amino-2-methyl-5-phosphomethylpyrimidine synthetase | 5-amino-1-(5-phospho-D-ribosyl)imidazole + H2O + NAD+ -> 4-Amino-2-methyl-5-phosphomethylpyrimidine + 2 Formate + 3 H+ + NADH | cytosol | - | - | -
4-amino-2-methyl-5-phosphomethylpyrimidine synthetase | 5-amino-1-(5-phospho-D-ribosyl)imidazole + S-Adenosyl-L-methionine -> 4-Amino-2-methyl-5-phosphomethylpyrimidine + carbon monoxide + 5-Deoxyadenosine + Formate + 2 H+ + L-methionine | cytosol | - | 1181745.3.4020_16.peg | -
tRNA uracil 4-sulfurtransferase | Adenylyl-[ThiS protein] + S-sulfanylcysteine-[IscS protein] + NADPH <-> AMP + HS-[IscS protein] + NADP+ + Thiocarboxy-[ThiS protein] | cytosol | - | 1181745.3.4952_15.peg | -
Thiazole synthase | 1-deoxy-D-xylulose 5-phosphate + Iminoglycine + Thiocarboxy-[ThiS protein] <-> 2-[(2R,5Z)-2-Carboxy-4-methylthiazol-5(2H)-ylidene]ethyl phosphate + 2 H2O + H+ + [ThiS protein] | cytosol | - | 1181745.3.4016.peg | -
thiazole phosphate synthesis | ATP + L-cysteine + 1-deoxy-D-xylulose 5-phosphate + L-tyrosine -> 4-Hydroxy-benzyl alcohol + 4-Methyl-5-(2-phosphoethyl)-thiazole + L-alanine + AMP + CO2 + H2O + H+ + Diphosphate | cytosol | - | unknown gene and A159_RS05920 and unknown gene and (A159_RS05925 or WP_001166230.1) and WP_000144587.1 and A159_RS05930 | -

Genes: A159_RS05910, 1181745.3.4020_16.peg, 1181745.3.4016.peg, A159_RS16370, WP_001551337.1, A159_RS16375, 1181745.3.1792_18.peg, 1181745.3.4952_15.peg, WP_001298457.1, A159_RS05920, A159_RS05925, WP_001166230.1, WP_000144587.1, A159_RS05930, WP_001550954.1, A159_RS20900, A159_RS00545, WP_001237072.1, WP_001551698.1, A159_RS01695, A159_RS05915, 1181745.3.4019_5.peg

Subsystem: Thiamine metabolism